peptidoglycan biosynthesis II (staphylococci) in an organism or community that the file does not name
Subsystem of output_orthofinder_from_ec042 (PaulineGHG/aucomana), a genome-scale metabolic model of an organism or community that the file does not name. It holds 5 reactions and 8 genes.

reaction | equation | compartment | EC | gene rule | PMID
peptidoglycan synthetase (penicillin-binding protein 3) | 2 ditrans,octacis-undecaprenyldiphospho-N-acetyl-(N-acetylglucosaminyl)muramoyl-L-alanyl-γ-D-isoglutaminyl-L-lysyl-(glycyl)5-D-alanyl-D-alanine => H+ + di-trans,octa-cis-undecaprenyl diphosphate + a peptidoglycan dimer (S. aureus) | cytosol | - | (ECIAI1_0083) or (ECIAI1_0147) | -
penicillin-binding protein 5 (D-alanyl-D-alanine carboxypeptidase) | 2 a peptidoglycan dimer (S. aureus) => a peptidoglycan with D,D cross-link (S. aureus) + D-alanine | cytosol | - | (ECIAI1_0615) or (ECIAI1_2080) or (ECIAI1_3330) or (ECIAI1_0878) | -
phospho-N-acetylmuramoyl-pentapeptide-transfera se | UDP-N-acetyl-α-D-muramoyl-L-alanyl-γ-D-glutamyl-L-lysyl-D-alanyl-D-alanine + di-trans,octa-cis-undecaprenyl phosphate <=> undecaprenyl-diphospho-N-acetylmuramoyl-L-alanyl-γ-D-glutamyl-L-lysyl- D-alanyl-D-alanine + UMP | cytosol | - | ECIAI1_0086 | -
UDP-N-acetylglucosamine--N-acetylmuramyl-(penta pe ptide pyrophosphoryl-undecaprenol N-acetylglucosamine transferase | undecaprenyl-diphospho-N-acetylmuramoyl-L-alanyl-γ-D-glutamyl-L-lysyl- D-alanyl-D-alanine + UDP-N-acetyl-α-D-glucosamine => H+ + ditrans,octacis-undecaprenyldiphospho-N-acetyl-(N-acetyl-β-D-glucosaminyl)muramoyl-L-alanyl-γ-D-glutamyl-L-lysyl-D-alanyl-D-alanine + UDP | cytosol | - | ECIAI1_0089 | -
peptidoglycan synthetase (penicillin-binding protein 3) | a peptidoglycan with (L-alanyl-γ-D-glutamyl-L-lysyl-D-alanyl-D-alanine) pentapeptide + ditrans,octacis-undecaprenyldiphospho-N-acetyl-(N-acetyl-β-D-glucosaminyl)muramoyl-L-alanyl-γ-D-glutamyl-L-lysyl-D-alanyl-D-alanine => di-trans,octa-cis-undecaprenyl diphosphate + a peptidoglycan with (L-alanyl-γ-D-glutamyl-L-lysyl-D-alanyl-D-alanine) pentapeptide | cytosol | - | (ECIAI1_0083) or (ECIAI1_0147) | -

Genes: ECIAI1_0615, ECIAI1_2080, ECIAI1_3330, ECIAI1_0878, ECIAI1_0083, ECIAI1_0147, ECIAI1_0086, ECIAI1_0089